One subsystem of 84135.0 (lanl/friendlyNets), a genome-scale metabolic model of Gemella sanguinis: 9 reactions and 9 genes.
The model file names no subsystems; reactions are grouped by the subsystem or pathway that their identifiers have in BiGG, VMH, KEGG or MetaCyc, so a group may be only a fragment of its pathway.

1. 6-Phospho-D-glucono-1,5-lactone lactonohydrolase, EC 3.1.1.31
   6-phospho-D-glucono-1-5-lactone + H2O → H+ + 6-Phospho-D-gluconate  (cytosol)
   Genes: WP_006364033.1

2. 6-Phospho-D-gluconate:NADP+ 2-oxidoreductase (decarboxylating), EC 1.1.1.351, 1.1.1.44
   NADP + 6-Phospho-D-gluconate → NADPH + CO2 + D-Ribulose5-phosphate  (cytosol)
   Genes: WP_231124710.1

3. D-ribose-5-phosphate aldose-ketose-isomerase, EC 5.3.1.6
   ribose-5-phosphate ⇌ D-Ribulose5-phosphate  (cytosol)
   Genes: WP_006363792.1

4. D-Ribulose-5-phosphate 3-epimerase, EC 5.1.3.1
   D-Ribulose5-phosphate ⇌ D-Xylulose5-phosphate  (cytosol)
   Genes: WP_006364890.1

5. Sedoheptulose-7-phosphate:D-glyceraldehyde-3-phosphate glycolaldehyde transferase, EC 2.2.1.1
   Glyceraldehyde3-phosphate + Sedoheptulose7-phosphate ⇌ ribose-5-phosphate + D-Xylulose5-phosphate  (cytosol)
   Genes: WP_006364999.1

6. ATP:D-ribose-5-phosphate diphosphotransferase, EC 2.7.6.1
   ATP + ribose-5-phosphate ⇌ AMP + H+ + PRPP  (cytosol)
   Genes: WP_006364409.1

7. 2-deoxy-D-ribose-5-phosphate acetaldehyde-lyase (D-glyceraldehyde-3-phosphate-forming), EC 4.1.2.4
   deoxyribose-5-phosphate ⇌ Acetaldehyde + Glyceraldehyde3-phosphate  (cytosol)
   Genes: deoC

8. sedoheptulose-7-phosphate:D-glyceraldehyde-3-phosphate glyceronetransferase, EC 2.2.1.2
   Sedoheptulose7-phosphate + Glyceraldehyde3-phosphate ⇌ D-fructose-6-phosphate + D-Erythrose4-phosphate  (cytosol)
   Genes: WP_006364087.1 or WP_006364783.1

9. TRANSALDOL-RXN, EC 2.2.1.2
   Glyceraldehyde3-phosphate + Sedoheptulose7-phosphate → D-Erythrose4-phosphate + 6-O-phosphonato-beta-D-fructofuranose  (cytosol)

Genes: WP_006363792.1, WP_006364890.1, WP_006364033.1, WP_006364087.1, WP_006364783.1, deoC, WP_006364409.1, WP_231124710.1, WP_006364999.1

Subsystem: Pentose phosphate pathway